# Metabolic pathways - Variibacter gotjawalensis (part 1 of 9)
KEGG pathway vgo01100
Organism: Variibacter gotjawalensis (Prokaryotes > Bacteria > Alphaproteobacteria > Variibacter)
The steps and any description are KEGG's general ones. This genome's genes are matched to them by orthology.
Class: Pathway map

Fatty acid biosynthesis, elongation (module M00083, complete in this genome):
(1) Acetyl-[acyl-carrier protein] + Malonyl-[acyl-carrier protein] <=> Acetoacetyl-[acp]. Acetyl-[acyl-carrier protein] + Malonyl-[acyl-carrier protein] <=> Acetoacetyl-[acp] + CO2 + Acyl-carrier protein (R04355, EC 2.3.1.179, 2.3.1.41). Catalysed by 3-oxoacyl-[acyl-carrier-protein] synthase I: fabB (GJW-30_1_02394); 3-oxoacyl-[acyl-carrier-protein] synthase II: fabF_1 (GJW-30_1_03522), fabF_2 (GJW-30_1_03663), fabF_3 (GJW-30_1_03664).
(2) Acetoacetyl-[acp] <=> (3R)-3-Hydroxybutanoyl-[acyl-carrier protein]. (3R)-3-Hydroxybutanoyl-[acyl-carrier protein] + NADP+ <=> Acetoacetyl-[acp] + NADPH + H+ (R04533, EC 1.1.1.100). Catalysed by 3-oxoacyl-[acyl-carrier protein] reductase: fabG_4 (GJW-30_1_01002), fabG_6 (GJW-30_1_01989), ped (GJW-30_1_02048), fabG_7 (GJW-30_1_02213), fabG_12 (GJW-30_1_03524).
(3) (3R)-3-Hydroxybutanoyl-[acyl-carrier protein] <=> But-2-enoyl-[acyl-carrier protein]. (3R)-3-Hydroxybutanoyl-[acyl-carrier protein] <=> But-2-enoyl-[acyl-carrier protein] + H2O (R04428, EC 4.2.1.59). Catalysed by 3-hydroxyacyl-[acyl-carrier protein] dehydratase / trans-2-decenoyl-[acyl-carrier protein] isomerase: fabA (GJW-30_1_02395); 3-hydroxyacyl-[acyl-carrier-protein] dehydratase: fabZ_1 (GJW-30_1_02817), fabZ_2 (GJW-30_1_03662).
(4) But-2-enoyl-[acyl-carrier protein] <=> Butyryl-[acp]. Butyryl-[acp] + NAD+ <=> But-2-enoyl-[acyl-carrier protein] + NADH + H+ (R04429, EC 1.3.1.9). Catalysed by enoyl-[acyl-carrier protein] reductase I: fabI_1 (GJW-30_1_02393), fabI_2 (GJW-30_1_04156). Alternatively: Butyryl-[acp] + NADP+ <=> But-2-enoyl-[acyl-carrier protein] + NADPH + H+ (R04430, EC 1.3.1.10). Catalysed by enoyl-[acyl-carrier protein] reductase I: fabI_1, fabI_2.
(5) Butyryl-[acp] + Malonyl-[acyl-carrier protein] <=> 3-Oxohexanoyl-[acp]. Butyryl-[acp] + Malonyl-[acyl-carrier protein] <=> 3-Oxohexanoyl-[acp] + CO2 + Acyl-carrier protein (R04952, EC 2.3.1.179, 2.3.1.41). Catalysed by 3-oxoacyl-[acyl-carrier-protein] synthase I: fabB; 3-oxoacyl-[acyl-carrier-protein] synthase II: fabF_1, fabF_2, fabF_3.
(6) 3-Oxohexanoyl-[acp] <=> (3R)-3-Hydroxyhexanoyl-[acyl-carrier protein]. (3R)-3-Hydroxyhexanoyl-[acyl-carrier protein] + NADP+ <=> 3-Oxohexanoyl-[acp] + NADPH + H+ (R04953, EC 1.1.1.100). Catalysed by 3-oxoacyl-[acyl-carrier protein] reductase: fabG_4, fabG_6, ped, fabG_7, fabG_12.
(7) (3R)-3-Hydroxyhexanoyl-[acyl-carrier protein] <=> trans-Hex-2-enoyl-[acp]. (3R)-3-Hydroxyhexanoyl-[acyl-carrier protein] <=> trans-Hex-2-enoyl-[acp] + H2O (R04954, EC 4.2.1.59). Catalysed by 3-hydroxyacyl-[acyl-carrier protein] dehydratase / trans-2-decenoyl-[acyl-carrier protein] isomerase: fabA; 3-hydroxyacyl-[acyl-carrier-protein] dehydratase: fabZ_1, fabZ_2.
(8) trans-Hex-2-enoyl-[acp] <=> Hexanoyl-[acp]. Hexanoyl-[acp] + NAD+ <=> trans-Hex-2-enoyl-[acp] + NADH + H+ (R04955, EC 1.3.1.9). Catalysed by enoyl-[acyl-carrier protein] reductase I: fabI_1, fabI_2. Alternatively: Hexanoyl-[acp] + NADP+ <=> trans-Hex-2-enoyl-[acp] + NADPH + H+ (R04956, EC 1.3.1.10). Catalysed by enoyl-[acyl-carrier protein] reductase I: fabI_1, fabI_2.
(9) Hexanoyl-[acp] + Malonyl-[acyl-carrier protein] <=> 3-Oxooctanoyl-[acp]. Hexanoyl-[acp] + Malonyl-[acyl-carrier protein] <=> 3-Oxooctanoyl-[acp] + CO2 + Acyl-carrier protein (R04957, EC 2.3.1.179, 2.3.1.41). Catalysed by 3-oxoacyl-[acyl-carrier-protein] synthase I: fabB; 3-oxoacyl-[acyl-carrier-protein] synthase II: fabF_1, fabF_2, fabF_3.
(10) 3-Oxooctanoyl-[acp] <=> (3R)-3-Hydroxyoctanoyl-[acyl-carrier protein]. (3R)-3-Hydroxyoctanoyl-[acyl-carrier protein] + NADP+ <=> 3-Oxooctanoyl-[acp] + NADPH + H+ (R04536, EC 1.1.1.100). Catalysed by 3-oxoacyl-[acyl-carrier protein] reductase: fabG_4, fabG_6, ped, fabG_7, fabG_12.
(11) (3R)-3-Hydroxyoctanoyl-[acyl-carrier protein] <=> trans-Oct-2-enoyl-[acp]. (3R)-3-Hydroxyoctanoyl-[acyl-carrier protein] <=> trans-Oct-2-enoyl-[acp] + H2O (R04537, EC 4.2.1.59). Catalysed by 3-hydroxyacyl-[acyl-carrier protein] dehydratase / trans-2-decenoyl-[acyl-carrier protein] isomerase: fabA; 3-hydroxyacyl-[acyl-carrier-protein] dehydratase: fabZ_1, fabZ_2.
(12) trans-Oct-2-enoyl-[acp] <=> Octanoyl-[acp]. Octanoyl-[acp] + NAD+ <=> trans-Oct-2-enoyl-[acp] + NADH + H+ (R04958, EC 1.3.1.9). Catalysed by enoyl-[acyl-carrier protein] reductase I: fabI_1, fabI_2. Alternatively: Octanoyl-[acp] + NADP+ <=> trans-Oct-2-enoyl-[acp] + NADPH + H+ (R04959, EC 1.3.1.10). Catalysed by enoyl-[acyl-carrier protein] reductase I: fabI_1, fabI_2.
(13) Octanoyl-[acp] + Malonyl-[acyl-carrier protein] <=> 3-Oxodecanoyl-[acp]. Octanoyl-[acp] + Malonyl-[acyl-carrier protein] <=> 3-Oxodecanoyl-[acp] + CO2 + Acyl-carrier protein (R04960, EC 2.3.1.179, 2.3.1.41). Catalysed by 3-oxoacyl-[acyl-carrier-protein] synthase I: fabB; 3-oxoacyl-[acyl-carrier-protein] synthase II: fabF_1, fabF_2, fabF_3.
(14) 3-Oxodecanoyl-[acp] <=> (3R)-3-Hydroxydecanoyl-[acyl-carrier protein]. (3R)-3-Hydroxydecanoyl-[acyl-carrier protein] + NADP+ <=> 3-Oxodecanoyl-[acp] + NADPH (R04534, EC 1.1.1.100). Catalysed by 3-oxoacyl-[acyl-carrier protein] reductase: fabG_4, fabG_6, ped, fabG_7, fabG_12.
(15) (3R)-3-Hydroxydecanoyl-[acyl-carrier protein] <=> trans-Dec-2-enoyl-[acp]. (3R)-3-Hydroxydecanoyl-[acyl-carrier protein] <=> trans-Dec-2-enoyl-[acp] + H2O (R04535, EC 4.2.1.59). Catalysed by 3-hydroxyacyl-[acyl-carrier protein] dehydratase / trans-2-decenoyl-[acyl-carrier protein] isomerase: fabA; 3-hydroxyacyl-[acyl-carrier-protein] dehydratase: fabZ_1, fabZ_2.
(16) trans-Dec-2-enoyl-[acp] <=> Decanoyl-[acp]. Decanoyl-[acp] + NAD+ <=> trans-Dec-2-enoyl-[acp] + NADH + H+ (R04961, EC 1.3.1.9). Catalysed by enoyl-[acyl-carrier protein] reductase I: fabI_1, fabI_2. Alternatively: Decanoyl-[acp] + NADP+ <=> trans-Dec-2-enoyl-[acp] + NADPH + H+ (R04962, EC 1.3.1.10). Catalysed by enoyl-[acyl-carrier protein] reductase I: fabI_1, fabI_2.
(17) Decanoyl-[acp] + Malonyl-[acyl-carrier protein] <=> 3-Oxododecanoyl-[acp]. Decanoyl-[acp] + Malonyl-[acyl-carrier protein] <=> 3-Oxododecanoyl-[acp] + CO2 + Acyl-carrier protein (R04963, EC 2.3.1.179, 2.3.1.41). Catalysed by 3-oxoacyl-[acyl-carrier-protein] synthase I: fabB; 3-oxoacyl-[acyl-carrier-protein] synthase II: fabF_1, fabF_2, fabF_3.
(18) 3-Oxododecanoyl-[acp] <=> (3R)-3-Hydroxydodecanoyl-[acyl-carrier protein]. (3R)-3-Hydroxydodecanoyl-[acyl-carrier protein] + NADP+ <=> 3-Oxododecanoyl-[acp] + NADPH + H+ (R04964, EC 1.1.1.100). Catalysed by 3-oxoacyl-[acyl-carrier protein] reductase: fabG_4, fabG_6, ped, fabG_7, fabG_12.
(19) (3R)-3-Hydroxydodecanoyl-[acyl-carrier protein] <=> trans-Dodec-2-enoyl-[acp]. (3R)-3-Hydroxydodecanoyl-[acyl-carrier protein] <=> trans-Dodec-2-enoyl-[acp] + H2O (R04965, EC 4.2.1.59). Catalysed by 3-hydroxyacyl-[acyl-carrier protein] dehydratase / trans-2-decenoyl-[acyl-carrier protein] isomerase: fabA; 3-hydroxyacyl-[acyl-carrier-protein] dehydratase: fabZ_1, fabZ_2.
(20) trans-Dodec-2-enoyl-[acp] <=> Dodecanoyl-[acyl-carrier protein]. Dodecanoyl-[acyl-carrier protein] + NAD+ <=> trans-Dodec-2-enoyl-[acp] + NADH + H+ (R04724, EC 1.3.1.9). Catalysed by enoyl-[acyl-carrier protein] reductase I: fabI_1, fabI_2. Alternatively: Dodecanoyl-[acyl-carrier protein] + NADP+ <=> trans-Dodec-2-enoyl-[acp] + NADPH + H+ (R04725, EC 1.3.1.10). Catalysed by enoyl-[acyl-carrier protein] reductase I: fabI_1, fabI_2.
(21) Dodecanoyl-[acyl-carrier protein] + Malonyl-[acyl-carrier protein] <=> 3-Oxotetradecanoyl-[acp]. Dodecanoyl-[acyl-carrier protein] + Malonyl-[acyl-carrier protein] <=> 3-Oxotetradecanoyl-[acp] + CO2 + Acyl-carrier protein (R04726, EC 2.3.1.179, 2.3.1.41). Catalysed by 3-oxoacyl-[acyl-carrier-protein] synthase I: fabB; 3-oxoacyl-[acyl-carrier-protein] synthase II: fabF_1, fabF_2, fabF_3.
(22) 3-Oxotetradecanoyl-[acp] <=> (3R)-3-Hydroxytetradecanoyl-[acyl-carrier protein]. (3R)-3-Hydroxytetradecanoyl-[acyl-carrier protein] + NADP+ <=> 3-Oxotetradecanoyl-[acp] + NADPH + H+ (R04566, EC 1.1.1.100). Catalysed by 3-oxoacyl-[acyl-carrier protein] reductase: fabG_4, fabG_6, ped, fabG_7, fabG_12.
(23) (3R)-3-Hydroxytetradecanoyl-[acyl-carrier protein] <=> trans-Tetradec-2-enoyl-[acp]. (3R)-3-Hydroxytetradecanoyl-[acyl-carrier protein] <=> trans-Tetradec-2-enoyl-[acp] + H2O (R04568, EC 4.2.1.59). Catalysed by 3-hydroxyacyl-[acyl-carrier protein] dehydratase / trans-2-decenoyl-[acyl-carrier protein] isomerase: fabA; 3-hydroxyacyl-[acyl-carrier-protein] dehydratase: fabZ_1, fabZ_2.
(24) trans-Tetradec-2-enoyl-[acp] <=> Tetradecanoyl-[acp]. Tetradecanoyl-[acp] + NAD+ <=> trans-Tetradec-2-enoyl-[acp] + NADH + H+ (R04966, EC 1.3.1.9). Catalysed by enoyl-[acyl-carrier protein] reductase I: fabI_1, fabI_2. Alternatively: Tetradecanoyl-[acp] + NADP+ <=> trans-Tetradec-2-enoyl-[acp] + NADPH + H+ (R04967, EC 1.3.1.10). Catalysed by enoyl-[acyl-carrier protein] reductase I: fabI_1, fabI_2.
(25) Tetradecanoyl-[acp] + Malonyl-[acyl-carrier protein] <=> 3-Oxohexadecanoyl-[acp]. Tetradecanoyl-[acp] + Malonyl-[acyl-carrier protein] <=> 3-Oxohexadecanoyl-[acp] + CO2 + Acyl-carrier protein (R04968, EC 2.3.1.179, 2.3.1.41). Catalysed by 3-oxoacyl-[acyl-carrier-protein] synthase I: fabB; 3-oxoacyl-[acyl-carrier-protein] synthase II: fabF_1, fabF_2, fabF_3.
(26) 3-Oxohexadecanoyl-[acp] <=> (3R)-3-Hydroxypalmitoyl-[acyl-carrier protein]. (3R)-3-Hydroxypalmitoyl-[acyl-carrier protein] + NADP+ <=> 3-Oxohexadecanoyl-[acp] + NADPH + H+ (R04543, EC 1.1.1.100). Catalysed by 3-oxoacyl-[acyl-carrier protein] reductase: fabG_4, fabG_6, ped, fabG_7, fabG_12.
(27) (3R)-3-Hydroxypalmitoyl-[acyl-carrier protein] <=> trans-Hexadec-2-enoyl-[acp]. (3R)-3-Hydroxypalmitoyl-[acyl-carrier protein] <=> trans-Hexadec-2-enoyl-[acp] + H2O (R04544, EC 4.2.1.59). Catalysed by 3-hydroxyacyl-[acyl-carrier protein] dehydratase / trans-2-decenoyl-[acyl-carrier protein] isomerase: fabA; 3-hydroxyacyl-[acyl-carrier-protein] dehydratase: fabZ_1, fabZ_2.
(28) trans-Hexadec-2-enoyl-[acp] <=> Hexadecanoyl-[acp]. Hexadecanoyl-[acp] + NAD+ <=> trans-Hexadec-2-enoyl-[acp] + NADH + H+ (R04969, EC 1.3.1.9). Catalysed by enoyl-[acyl-carrier protein] reductase I: fabI_1, fabI_2. Alternatively: Hexadecanoyl-[acp] + NADP+ <=> trans-Hexadec-2-enoyl-[acp] + NADPH + H+ (R04970, EC 1.3.1.10). Catalysed by enoyl-[acyl-carrier protein] reductase I: fabI_1, fabI_2.

beta-Oxidation (module M00087, complete in this genome):
(1) Palmitoyl-CoA <=> trans-Hexadec-2-enoyl-CoA. Palmitoyl-CoA + FAD <=> trans-Hexadec-2-enoyl-CoA + FADH2 (R01279, EC 1.3.8.7, 1.3.8.8, 1.3.99.-). Catalysed by acyl-CoA dehydrogenase: acrC_1 (GJW-30_1_00034), acrC_2 (GJW-30_1_00482), GJW-30_1_01044, mmgC_4 (GJW-30_1_01612), mmgC_8 (GJW-30_1_02682); long-chain-acyl-CoA dehydrogenase: mmgC_7 (GJW-30_1_02462); acyl-CoA dehydrogenase: fadE (GJW-30_1_01164).
(2) trans-Hexadec-2-enoyl-CoA <=> (S)-3-Hydroxyhexadecanoyl-CoA. (S)-3-Hydroxyhexadecanoyl-CoA <=> trans-Hexadec-2-enoyl-CoA + H2O (R04738, EC 4.2.1.17). Catalysed by enoyl-CoA hydratase: echA8_10 (GJW-30_1_04354); 3-hydroxyacyl-CoA dehydrogenase / enoyl-CoA hydratase / 3-hydroxybutyryl-CoA epimerase: fadJ_1 (GJW-30_1_02464).
(3) (S)-3-Hydroxyhexadecanoyl-CoA <=> 3-Oxopalmitoyl-CoA. (S)-3-Hydroxyhexadecanoyl-CoA + NAD+ <=> 3-Oxopalmitoyl-CoA + NADH + H+ (R04737, EC 1.1.1.35). Catalysed by 3-hydroxyacyl-CoA dehydrogenase / enoyl-CoA hydratase / 3-hydroxybutyryl-CoA epimerase: fadJ_1; 3-hydroxyacyl-CoA dehydrogenase: fadJ_2 (GJW-30_1_02903).
(4) 3-Oxopalmitoyl-CoA <=> Tetradecanoyl-CoA + Acetyl-CoA. Tetradecanoyl-CoA + Acetyl-CoA <=> CoA + 3-Oxopalmitoyl-CoA (R03991, EC 2.3.1.16). Catalysed by acetyl-CoA acyltransferase: fadA_2 (GJW-30_1_02904).
(5) Tetradecanoyl-CoA <=> trans-Tetradec-2-enoyl-CoA. Tetradecanoyl-CoA + FAD <=> trans-Tetradec-2-enoyl-CoA + FADH2 (R03990, EC 1.3.8.7, 1.3.8.8, 1.3.99.-). Catalysed by acyl-CoA dehydrogenase: acrC_1, acrC_2, GJW-30_1_01044, mmgC_4, mmgC_8; long-chain-acyl-CoA dehydrogenase: mmgC_7; acyl-CoA dehydrogenase: fadE.
(6) trans-Tetradec-2-enoyl-CoA <=> (S)-3-Hydroxytetradecanoyl-CoA. (S)-3-Hydroxytetradecanoyl-CoA <=> trans-Tetradec-2-enoyl-CoA + H2O (R04740, EC 4.2.1.17). Catalysed by enoyl-CoA hydratase: echA8_10; 3-hydroxyacyl-CoA dehydrogenase / enoyl-CoA hydratase / 3-hydroxybutyryl-CoA epimerase: fadJ_1.
(7) (S)-3-Hydroxytetradecanoyl-CoA <=> 3-Oxotetradecanoyl-CoA. (S)-3-Hydroxytetradecanoyl-CoA + NAD+ <=> 3-Oxotetradecanoyl-CoA + NADH (R04739, EC 1.1.1.35). Catalysed by 3-hydroxyacyl-CoA dehydrogenase / enoyl-CoA hydratase / 3-hydroxybutyryl-CoA epimerase: fadJ_1; 3-hydroxyacyl-CoA dehydrogenase: fadJ_2.
(8) 3-Oxotetradecanoyl-CoA <=> Lauroyl-CoA + Acetyl-CoA. Lauroyl-CoA + Acetyl-CoA <=> CoA + 3-Oxotetradecanoyl-CoA (R03858, EC 2.3.1.16). Catalysed by acetyl-CoA acyltransferase: fadA_2.
(9) Lauroyl-CoA <=> 2-trans-Dodecenoyl-CoA. Lauroyl-CoA + FAD <=> 2-trans-Dodecenoyl-CoA + FADH2 (R03857, EC 1.3.8.7, 1.3.8.8, 1.3.99.-). Catalysed by acyl-CoA dehydrogenase: acrC_1, acrC_2, GJW-30_1_01044, mmgC_4, mmgC_8; long-chain-acyl-CoA dehydrogenase: mmgC_7; acyl-CoA dehydrogenase: fadE.
(10) 2-trans-Dodecenoyl-CoA <=> (S)-3-Hydroxydodecanoyl-CoA. (S)-3-Hydroxydodecanoyl-CoA <=> 2-trans-Dodecenoyl-CoA + H2O (R04170, EC 4.2.1.17). Catalysed by enoyl-CoA hydratase: echA8_10; 3-hydroxyacyl-CoA dehydrogenase / enoyl-CoA hydratase / 3-hydroxybutyryl-CoA epimerase: fadJ_1.
(11) (S)-3-Hydroxydodecanoyl-CoA <=> 3-Oxododecanoyl-CoA. (S)-3-Hydroxydodecanoyl-CoA + NAD+ <=> 3-Oxododecanoyl-CoA + NADH + H+ (R04741, EC 1.1.1.35). Catalysed by 3-hydroxyacyl-CoA dehydrogenase / enoyl-CoA hydratase / 3-hydroxybutyryl-CoA epimerase: fadJ_1; 3-hydroxyacyl-CoA dehydrogenase: fadJ_2.
(12) 3-Oxododecanoyl-CoA <=> Decanoyl-CoA + Acetyl-CoA. Decanoyl-CoA + Acetyl-CoA <=> CoA + 3-Oxododecanoyl-CoA (R04742, EC 2.3.1.16). Catalysed by acetyl-CoA acyltransferase: fadA_2.
(13) Decanoyl-CoA <=> trans-Dec-2-enoyl-CoA. Decanoyl-CoA + FAD <=> trans-Dec-2-enoyl-CoA + FADH2 (R04754, EC 1.3.8.7, 1.3.8.8, 1.3.99.-). Catalysed by acyl-CoA dehydrogenase: acrC_1, acrC_2, GJW-30_1_01044, mmgC_4, mmgC_8; long-chain-acyl-CoA dehydrogenase: mmgC_7; acyl-CoA dehydrogenase: fadE.
(14) trans-Dec-2-enoyl-CoA <=> (S)-Hydroxydecanoyl-CoA. (S)-Hydroxydecanoyl-CoA <=> trans-Dec-2-enoyl-CoA + H2O (R04744, EC 4.2.1.17). Catalysed by enoyl-CoA hydratase: echA8_10; 3-hydroxyacyl-CoA dehydrogenase / enoyl-CoA hydratase / 3-hydroxybutyryl-CoA epimerase: fadJ_1.
(15) (S)-Hydroxydecanoyl-CoA <=> 3-Oxodecanoyl-CoA. (S)-Hydroxydecanoyl-CoA + NAD+ <=> 3-Oxodecanoyl-CoA + NADH + H+ (R04743, EC 1.1.1.35). Catalysed by 3-hydroxyacyl-CoA dehydrogenase: fadJ_2.
(16) 3-Oxodecanoyl-CoA <=> Octanoyl-CoA + Acetyl-CoA. Octanoyl-CoA + Acetyl-CoA <=> CoA + 3-Oxodecanoyl-CoA (R03778, EC 2.3.1.16). Catalysed by acetyl-CoA acyltransferase: fadA_2.
(17) Octanoyl-CoA <=> trans-Oct-2-enoyl-CoA. Octanoyl-CoA + FAD <=> trans-Oct-2-enoyl-CoA + FADH2 (R03777, EC 1.3.8.7, 1.3.8.8, 1.3.99.-). Catalysed by acyl-CoA dehydrogenase: acrC_1, acrC_2, GJW-30_1_01044, mmgC_4, mmgC_8; long-chain-acyl-CoA dehydrogenase: mmgC_7; acyl-CoA dehydrogenase: fadE.
(18) trans-Oct-2-enoyl-CoA <=> (S)-3-Hydroxyoctanoyl-CoA. (S)-3-Hydroxyoctanoyl-CoA <=> trans-Oct-2-enoyl-CoA + H2O (R04746, EC 4.2.1.17). Catalysed by enoyl-CoA hydratase: echA8_10; 3-hydroxyacyl-CoA dehydrogenase / enoyl-CoA hydratase / 3-hydroxybutyryl-CoA epimerase: fadJ_1.
(19) (S)-3-Hydroxyoctanoyl-CoA <=> 3-Oxooctanoyl-CoA. (S)-3-Hydroxyoctanoyl-CoA + NAD+ <=> 3-Oxooctanoyl-CoA + NADH + H+ (R04745, EC 1.1.1.35). Catalysed by 3-hydroxyacyl-CoA dehydrogenase / enoyl-CoA hydratase / 3-hydroxybutyryl-CoA epimerase: fadJ_1; 3-hydroxyacyl-CoA dehydrogenase: fadJ_2.
(20) 3-Oxooctanoyl-CoA <=> Hexanoyl-CoA + Acetyl-CoA. Hexanoyl-CoA + Acetyl-CoA <=> CoA + 3-Oxooctanoyl-CoA (R04747, EC 2.3.1.16). Catalysed by acetyl-CoA acyltransferase: fadA_2.
(21) Hexanoyl-CoA <=> trans-Hex-2-enoyl-CoA. Hexanoyl-CoA + FAD <=> trans-Hex-2-enoyl-CoA + FADH2 (R04751, EC 1.3.8.7, 1.3.8.8, 1.3.99.-). Catalysed by acyl-CoA dehydrogenase: acrC_1, acrC_2, GJW-30_1_01044, mmgC_4, mmgC_8; long-chain-acyl-CoA dehydrogenase: mmgC_7; acyl-CoA dehydrogenase: fadE.
(22) trans-Hex-2-enoyl-CoA <=> (S)-Hydroxyhexanoyl-CoA. (S)-Hydroxyhexanoyl-CoA <=> trans-Hex-2-enoyl-CoA + H2O (R04749, EC 4.2.1.17). Catalysed by enoyl-CoA hydratase: echA8_10; 3-hydroxyacyl-CoA dehydrogenase / enoyl-CoA hydratase / 3-hydroxybutyryl-CoA epimerase: fadJ_1.
(23) (S)-Hydroxyhexanoyl-CoA <=> 3-Oxohexanoyl-CoA. (S)-Hydroxyhexanoyl-CoA + NAD+ <=> 3-Oxohexanoyl-CoA + NADH + H+ (R04748, EC 1.1.1.35). Catalysed by 3-hydroxyacyl-CoA dehydrogenase / enoyl-CoA hydratase / 3-hydroxybutyryl-CoA epimerase: fadJ_1; 3-hydroxyacyl-CoA dehydrogenase: fadJ_2.
(24) 3-Oxohexanoyl-CoA <=> Butanoyl-CoA + Acetyl-CoA. Acetyl-CoA + Butanoyl-CoA <=> CoA + 3-Oxohexanoyl-CoA (R01177, EC 2.3.1.16, 2.3.1.9). Catalysed by acetyl-CoA C-acetyltransferase: GJW-30_1_00150, GJW-30_1_00613, phbA (GJW-30_1_00836), fadA_1 (GJW-30_1_02463), fadA_2, pcaF_2 (GJW-30_1_03244), GJW-30_1_03945.
(25) Butanoyl-CoA <=> Crotonoyl-CoA. Butanoyl-CoA + FAD <=> FADH2 + Crotonoyl-CoA (R01175, EC 1.3.8.7, 1.3.99.-). Catalysed by acyl-CoA dehydrogenase: acrC_1, acrC_2, GJW-30_1_01044, mmgC_4, mmgC_8; acyl-CoA dehydrogenase: fadE.
(26) Crotonoyl-CoA <=> (S)-3-Hydroxybutanoyl-CoA. (S)-3-Hydroxybutanoyl-CoA <=> Crotonoyl-CoA + H2O (R03026, EC 4.2.1.150, 4.2.1.17). Catalysed by enoyl-CoA hydratase: echA8_10; short-chain-enoyl-CoA hydratase: echA8_6 (GJW-30_1_02166); 3-hydroxyacyl-CoA dehydrogenase / enoyl-CoA hydratase / 3-hydroxybutyryl-CoA epimerase: fadJ_1.
(27) (S)-3-Hydroxybutanoyl-CoA <=> Acetoacetyl-CoA. (S)-3-Hydroxybutanoyl-CoA + NAD+ <=> Acetoacetyl-CoA + NADH + H+ (R01975, EC 1.1.1.35). Catalysed by 3-hydroxyacyl-CoA dehydrogenase / enoyl-CoA hydratase / 3-hydroxybutyryl-CoA epimerase: fadJ_1; 3-hydroxyacyl-CoA dehydrogenase: fadJ_2.
(28) Acetoacetyl-CoA <=> Acetyl-CoA. 2 Acetyl-CoA <=> CoA + Acetoacetyl-CoA (R00238, EC 2.3.1.16, 2.3.1.9). Catalysed by acetyl-CoA C-acetyltransferase: GJW-30_1_00150, GJW-30_1_00613, phbA, fadA_1, fadA_2, pcaF_2, GJW-30_1_03945.

Citrate cycle (TCA cycle, Krebs cycle) (module M00009, complete in this genome):
(1) Acetyl-CoA + Oxaloacetate <=> Citrate. Citrate + CoA <=> Acetyl-CoA + H2O + Oxaloacetate (R00351, EC 2.3.3.1). Catalysed by citrate synthase: gltA (GJW-30_1_02822).
(2) Citrate <=> Isocitrate. Citrate <=> cis-Aconitate + H2O (R01325, EC 4.2.1.3). Catalysed by aconitate hydratase: acnA (GJW-30_1_01195). Then: Isocitrate <=> cis-Aconitate + H2O (R01900, EC 4.2.1.3). Catalysed by aconitate hydratase: acnA. Alternatively: Citrate <=> Isocitrate (R01324, EC 4.2.1.3). Catalysed by aconitate hydratase: acnA.
(3) Isocitrate <=> 2-Oxoglutarate. Isocitrate + NADP+ <=> Oxalosuccinate + NADPH + H+ (R01899, EC 1.1.1.42). Catalysed by isocitrate dehydrogenase: icd_2 (GJW-30_1_02287). Then: Oxalosuccinate <=> 2-Oxoglutarate + CO2 (R00268, EC 1.1.1.42). Catalysed by isocitrate dehydrogenase: icd_2. Alternatively: Isocitrate + NADP+ <=> 2-Oxoglutarate + CO2 + NADPH + H+ (R00267, EC 1.1.1.42). Catalysed by isocitrate dehydrogenase: icd_2. Alternatively: Isocitrate + NAD+ <=> 2-Oxoglutarate + CO2 + NADH + H+ (R00709, EC 1.1.1.41). Catalysed by isocitrate dehydrogenase (NAD+): icd_1 (GJW-30_1_02260), hicd_2 (GJW-30_1_04113).
(4) 2-Oxoglutarate + Enzyme N6-(lipoyl)lysine => [Dihydrolipoyllysine-residue succinyltransferase] S-succinyldihydrolipoyllysine. 2-Oxoglutarate + Thiamin diphosphate <=> 3-Carboxy-1-hydroxypropyl-ThPP + CO2 (R00621, EC 1.2.4.2). Catalysed by 2-oxoglutarate dehydrogenase E1 component: sucA (GJW-30_1_01220). Then: 3-Carboxy-1-hydroxypropyl-ThPP + Enzyme N6-(lipoyl)lysine <=> [Dihydrolipoyllysine-residue succinyltransferase] S-succinyldihydrolipoyllysine + Thiamin diphosphate (R03316, EC 1.2.4.2). Catalysed by 2-oxoglutarate dehydrogenase E1 component: sucA. Alternatively: 2-Oxoglutarate + Enzyme N6-(lipoyl)lysine <=> [Dihydrolipoyllysine-residue succinyltransferase] S-succinyldihydrolipoyllysine + CO2 (R01700, EC 1.2.4.2). Catalysed by 2-oxoglutarate dehydrogenase E1 component: sucA.
(5) [Dihydrolipoyllysine-residue succinyltransferase] S-succinyldihydrolipoyllysine => Succinyl-CoA + Enzyme N6-(dihydrolipoyl)lysine. Succinyl-CoA + Enzyme N6-(dihydrolipoyl)lysine <=> CoA + [Dihydrolipoyllysine-residue succinyltransferase] S-succinyldihydrolipoyllysine (R02570, EC 2.3.1.61). Catalysed by 2-oxoglutarate dehydrogenase E2 component (dihydrolipoamide succinyltransferase): sucB (GJW-30_1_01219).
(6) Enzyme N6-(dihydrolipoyl)lysine <=> Enzyme N6-(lipoyl)lysine. Enzyme N6-(dihydrolipoyl)lysine + NAD+ <=> Enzyme N6-(lipoyl)lysine + NADH + H+ (R07618, EC 1.8.1.4). Catalysed by dihydrolipoyl dehydrogenase: lpd3 (GJW-30_1_01217), lpd (GJW-30_1_02985).
* Alternative to steps 4-5: 2-Oxoglutarate <=> Succinyl-CoA. 2 Reduced ferredoxin + Succinyl-CoA + CO2 + 2 H+ <=> 2 Oxidized ferredoxin + 2-Oxoglutarate + CoA (R01197, EC 1.2.7.11, 1.2.7.3). Catalysed by 2-oxoglutarate/2-oxoacid ferredoxin oxidoreductase subunit alpha: korA (GJW-30_1_03564); 2-oxoglutarate/2-oxoacid ferredoxin oxidoreductase subunit beta: korB (GJW-30_1_03566).
(7) Succinyl-CoA <=> Succinate. ATP + Succinate + CoA <=> ADP + Orthophosphate + Succinyl-CoA (R00405, EC 6.2.1.5). Catalysed by succinyl-CoA synthetase alpha subunit: sucD_1 (GJW-30_1_01221); succinyl-CoA synthetase beta subunit: sucC (GJW-30_1_01224).
(8) Succinate <=> Fumarate. Quinone + Succinate <=> Hydroquinone + Fumarate (R02164, EC 1.3.5.1). Catalysed by succinate dehydrogenase flavoprotein subunit: sdhA (GJW-30_1_01253); succinate dehydrogenase iron-sulfur subunit: sdhB_2 (GJW-30_1_01254); succinate dehydrogenase cytochrome b subunit: sdhC (GJW-30_1_01251); succinate dehydrogenase membrane anchor subunit: GJW-30_1_01252; succinate dehydrogenase flavoprotein subunit: frdA (GJW-30_1_00143); succinate dehydrogenase iron-sulfur subunit: sdhB_1 (GJW-30_1_00136); succinate dehydrogenase subunit C: GJW-30_1_00137; succinate dehydrogenase subunit D: GJW-30_1_00138.
(9) Fumarate <=> (S)-Malate. (S)-Malate <=> Fumarate + H2O (R01082, EC 4.2.1.2). Catalysed by fumarate hydratase, class I: fumA (GJW-30_1_02277); fumarate hydratase subunit alpha: ttdA (GJW-30_1_00140); fumarate hydratase, class II: fumC (GJW-30_1_01871).
(10) (S)-Malate <=> Oxaloacetate. (S)-Malate + NAD+ <=> Oxaloacetate + NADH + H+ (R00342, EC 1.1.1.37). Catalysed by malate dehydrogenase: mdh (GJW-30_1_01225).

Tetrahydrofolate biosynthesis, GTP => THF (module M00126, complete in this genome):
(1) GTP <=> Formamidopyrimidine nucleoside triphosphate. GTP + H2O <=> Formamidopyrimidine nucleoside triphosphate (R00428, EC 3.5.4.16). Catalysed by GTP cyclohydrolase IA: folE (GJW-30_1_02729).
(2) Formamidopyrimidine nucleoside triphosphate <=> 2,5-Diaminopyrimidine nucleoside triphosphate. Formamidopyrimidine nucleoside triphosphate + H2O <=> 2,5-Diaminopyrimidine nucleoside triphosphate + Formate (R05046, EC 3.5.4.16). Catalysed by GTP cyclohydrolase IA: folE.
(3) 2,5-Diaminopyrimidine nucleoside triphosphate <=> 2,5-Diamino-6-(5'-triphosphoryl-3',4'-trihydroxy-2'-oxopentyl)-amino-4-oxopyrimidine (R05048, EC 3.5.4.16). Catalysed by GTP cyclohydrolase IA: folE.
(4) 2,5-Diamino-6-(5'-triphosphoryl-3',4'-trihydroxy-2'-oxopentyl)-amino-4-oxopyrimidine <=> 7,8-Dihydroneopterin 3'-triphosphate. 7,8-Dihydroneopterin 3'-triphosphate + H2O <=> 2,5-Diamino-6-(5'-triphosphoryl-3',4'-trihydroxy-2'-oxopentyl)-amino-4-oxopyrimidine (R04639, EC 3.5.4.16). Catalysed by GTP cyclohydrolase IA: folE.
(5) 7,8-Dihydroneopterin 3'-triphosphate <=> Dihydroneopterin phosphate. Reaction R04638. No gene is listed for this step.
(6) Dihydroneopterin phosphate <=> 7,8-Dihydroneopterin. Reaction R04621. No gene is listed for this step.
* Alternative to steps 5-6: 7,8-Dihydroneopterin 3'-triphosphate <=> 7,8-Dihydroneopterin. 7,8-Dihydroneopterin 3'-triphosphate + 3 H2O <=> 7,8-Dihydroneopterin + 3 Orthophosphate (R04620, EC 3.1.3.1). Catalysed by alkaline phosphatase D: phoD (GJW-30_1_04375).
(7) 7,8-Dihydroneopterin <=> 6-(Hydroxymethyl)-7,8-dihydropterin. 7,8-Dihydroneopterin <=> Glycolaldehyde + 6-(Hydroxymethyl)-7,8-dihydropterin (R03504, EC 4.1.2.25). Catalysed by 7,8-dihydroneopterin aldolase/epimerase/oxygenase: folB (GJW-30_1_03836).
(8) 6-(Hydroxymethyl)-7,8-dihydropterin <=> 6-Hydroxymethyl-7,8-dihydropterin diphosphate. ATP + 6-(Hydroxymethyl)-7,8-dihydropterin <=> AMP + 6-Hydroxymethyl-7,8-dihydropterin diphosphate (R03503, EC 2.7.6.3). Catalysed by 2-amino-4-hydroxy-6-hydroxymethyldihydropteridine diphosphokinase: folK (GJW-30_1_03837).
(9) From the product of step 7: 6-(Hydroxymethyl)-7,8-dihydropterin <=> Dihydropteroate. 6-(Hydroxymethyl)-7,8-dihydropterin + 4-Aminobenzoate <=> Dihydropteroate + H2O (R03066, EC 2.5.1.15). Catalysed by dihydropteroate synthase: folP (GJW-30_1_03835).
(10) From the product of step 8: 6-Hydroxymethyl-7,8-dihydropterin diphosphate <=> Dihydropteroate. 6-Hydroxymethyl-7,8-dihydropterin diphosphate + 4-Aminobenzoate <=> Diphosphate + Dihydropteroate (R03067, EC 2.5.1.15). Catalysed by dihydropteroate synthase: folP.
(11) Dihydropteroate <=> Dihydrofolate. ATP + Dihydropteroate + L-Glutamate <=> ADP + Orthophosphate + Dihydrofolate (R02237, EC 6.3.2.12, 6.3.2.17). Catalysed by dihydrofolate synthase / folylpolyglutamate synthase: fgs (GJW-30_1_04284).
(12) Dihydrofolate <=> Tetrahydrofolate. Tetrahydrofolate + NAD+ <=> Dihydrofolate + NADH + H+ (R00936, EC 1.5.1.3). Catalysed by dihydrofolate reductase: dhfrIII (GJW-30_1_01883). Alternatively: Tetrahydrofolate + NADP+ <=> Dihydrofolate + NADPH + H+ (R00939, EC 1.5.1.3). Catalysed by dihydrofolate reductase: dhfrIII.

Valine/isoleucine biosynthesis, pyruvate => valine / 2-oxobutanoate => isoleucine (module M00019, complete in this genome):
(1) Pyruvate <=> (S)-2-Acetolactate. (S)-2-Acetolactate + CO2 <=> 2 Pyruvate (R00226, EC 2.2.1.6). Catalysed by acetolactate synthase I/II/III large subunit: ilvB_1 (GJW-30_1_00617), ilvX (GJW-30_1_00821), ilvG_2 (GJW-30_1_00965), ilvI_1 (GJW-30_1_01896), aruI (GJW-30_1_03484); acetolactate synthase I/III small subunit: ilvH (GJW-30_1_01898).
(2) (S)-2-Acetolactate <=> 3-Hydroxy-3-methyl-2-oxobutanoic acid (R05071, EC 1.1.1.86). Catalysed by ketol-acid reductoisomerase: ilvC (GJW-30_1_01901).
(3) 3-Hydroxy-3-methyl-2-oxobutanoic acid => (R)-2,3-Dihydroxy-3-methylbutanoate. (R)-2,3-Dihydroxy-3-methylbutanoate + NADP+ <=> 3-Hydroxy-3-methyl-2-oxobutanoic acid + NADPH + H+ (R04440, EC 1.1.1.86). Catalysed by ketol-acid reductoisomerase: ilvC.
* Alternative to steps 2-3: (S)-2-Acetolactate => (R)-2,3-Dihydroxy-3-methylbutanoate. (R)-2,3-Dihydroxy-3-methylbutanoate + NADP+ <=> (S)-2-Acetolactate + NADPH + H+ (R04439, EC 1.1.1.86). Catalysed by ketol-acid reductoisomerase: ilvC.
(4) (R)-2,3-Dihydroxy-3-methylbutanoate <=> 3-Methyl-2-oxobutanoic acid. (R)-2,3-Dihydroxy-3-methylbutanoate <=> 3-Methyl-2-oxobutanoic acid + H2O (R04441, EC 4.2.1.9). Catalysed by dihydroxy-acid dehydratase: ilvD_1 (GJW-30_1_01727), ilvD_2 (GJW-30_1_02870).
(5) 3-Methyl-2-oxobutanoic acid <=> L-Valine. L-Valine + 2-Oxoglutarate <=> 3-Methyl-2-oxobutanoic acid + L-Glutamate (R01214, EC 2.6.1.42). Catalysed by branched-chain amino acid aminotransferase: ilvE (GJW-30_1_01352).
